A KEGG organism pathway
Organism: Ehrlichia chaffeensis West Paces (Prokaryotes > Bacteria > Alphaproteobacteria > Ehrlichia)
Derived from the reference map by orthology, which does not show that the pathway is active here.

## Reactions
* L-Aspartate => 4-Phospho-L-aspartate. ATP + L-Aspartate <=> ADP + 4-Phospho-L-aspartate (R00480, EC 2.7.2.4). Catalysed by aspartate kinase: ECHWP_0159.
* 4-Phospho-L-aspartate => L-Aspartate 4-semialdehyde. L-Aspartate 4-semialdehyde + Orthophosphate + NADP+ <=> 4-Phospho-L-aspartate + NADPH + H+ (R02291, EC 1.2.1.11). Catalysed by aspartate-semialdehyde dehydrogenase: asd (ECHWP_0016).
* Glycine <=> L-Serine. 5,10-Methylenetetrahydrofolate + Glycine + H2O <=> Tetrahydrofolate + L-Serine (R00945, EC 2.1.2.1). Catalysed by glycine hydroxymethyltransferase: ECHWP_0258.
* Dihydrolipoylprotein => Lipoylprotein. Dihydrolipoylprotein + NAD+ <=> Lipoylprotein + NADH + H+ (R03815, EC 1.8.1.4). Catalysed by dihydrolipoyl dehydrogenase: ECHWP_0440, ECHWP_0870.
* Glycine => 5-Aminolevulinate. Succinyl-CoA + Glycine <=> 5-Aminolevulinate + CoA + CO2 (R00830, EC 2.3.1.37). Catalysed by 5-aminolevulinate synthase: hemA (ECHWP_0967).
* L-Serine => Phosphatidylserine. CDP-diacylglycerol + L-Serine <=> CMP + Phosphatidylserine (R01800, EC 2.7.8.8). Catalysed by CDP-diacylglycerol---serine O-phosphatidyltransferase: ECHWP_0686.
* 2-Phospho-D-glycerate <=> 3-Phospho-D-glycerate (R01518, EC 5.4.2.12). Catalysed by 2,3-bisphosphoglycerate-independent phosphoglycerate mutase: gpmI (ECHWP_0437).

Name of this pathway: Glycine, serine and threonine metabolism - Ehrlichia chaffeensis West Paces
KEGG pathway echp00260
Class: Metabolism > Amino acid metabolism
